Reactions with no subsystem in Escherichia coli str. K-12 substr. MG1655 (part 63 of 165)
Subsystem of Merged_Matrix_Aarash_Sampling (opencobra/cobratoolbox), a genome-scale metabolic model of Escherichia coli str. K-12 substr. MG1655. It holds 21493 reactions and 207 genes.

reaction | equation | compartment | EC | gene rule | PMID
tl_elo_b3168_52_rib1 | 46228 EF-G.GTP + 4940 EF-Tu.GTP.ala1-tRNA + 728 EF-Tu.GTP.ala2-tRNA + 3432 EF-Tu.GTP.arg1-tRNA + 52 EF-Tu.GTP.argX-tRNA + 1508 EF-Tu.GTP.asn1-tRNA + 2496 EF-Tu.GTP.asp1-tRNA + 156 EF-Tu.GTP.cysT-tRNA + 1560 EF-Tu.GTP.gln1-tRNA + 832 EF-Tu.GTP.gln2-tRNA + 5148 EF-Tu.GTP.glu1-tRNA + 3380 EF-Tu.GTP.gly1-tRNA + 104 EF-Tu.GTP.glyT-tRNA + 52 EF-Tu.GTP.glyU-tRNA + 780 EF-Tu.GTP.hisR-tRNA + 2444 EF-Tu.GTP.ile1-tRNA + 2184 EF-Tu.GTP.leu1-tRNA + 156 EF-Tu.GTP.leu2-tRNA + 468 EF-Tu.GTP.leuU-tRNA + 3432 EF-Tu.GTP.lys1-tRNA + 1040 EF-Tu.GTP.met1-tRNA + 780 EF-Tu.GTP.phe1-tRNA + 936 EF-Tu.GTP.pro1-tRNA + 104 EF-Tu.GTP.pro2-tRNA + 52 EF-Tu.GTP.proM-tRNA + 572 EF-Tu.GTP.ser1-tRNA + 780 EF-Tu.GTP.ser2-tRNA + 208 EF-Tu.GTP.ser3-tRNA + 208 EF-Tu.GTP.serT-tRNA + 520 EF-Tu.GTP.serV-tRNA + 1144 EF-Tu.GTP.thr1-tRNA + 624 EF-Tu.GTP.thr2-tRNA + 312 EF-Tu.GTP.thr3-tRNA + 104 EF-Tu.GTP.thrU-tRNA + 104 EF-Tu.GTP.trpT-tRNA + 572 EF-Tu.GTP.tyr1-tRNA + 1976 EF-Tu.GTP.val1-tRNA + 520 EF-Tu.GTP.val2-tRNA + 1820 EF-Tu.GTP.val3-tRNA + 231140 mg2 + rib_ini_b3168_52 → rib_70_elo1_b3168_52_cplx | several | - | - | -
tl_elo_b3168_52_rib2 | 46176 H2O + rib_70_elo1_b3168_52_cplx → 46176 EF-G.GDP + 46176 EF-Tu.GDP + 4888 ala1_tRNA + 728 ala2_tRNA + 3432 arg1_tRNA + 52 argX_tRNA + 1508 asn1_tRNA + 2496 asp1_tRNA + 156 cysT_tRNA + 52 fmet_tRNA + 1560 gln1_tRNA + 832 gln2_tRNA + 5148 glu1_tRNA + 3380 gly1_tRNA + 104 glyT_tRNA + 52 glyU_tRNA + 92352 H+ + 780 hisR_tRNA + 2444 ile1_tRNA + 2184 leu1_tRNA + 156 leu2_tRNA + 468 leuU_tRNA + 3432 lys1_tRNA + 1040 met1_tRNA + 231140 mg2 + 780 phe1_tRNA + 92352 Phosphate + 936 pro1_tRNA + 104 pro2_tRNA + 52 proM_tRNA + rib_70_elo2_b3168_52_cplx + 572 ser1_tRNA + 780 ser2_tRNA + 208 ser3_tRNA + 208 serT_tRNA + 520 serV_tRNA + 1144 thr1_tRNA + 624 thr2_tRNA + 312 thr3_tRNA + 104 thrU_tRNA + 104 trpT_tRNA + 572 tyr1_tRNA + 1976 val1_tRNA + 520 val2_tRNA + 1820 val3_tRNA | several | - | - | -
tl_elo_b3169_14_rib1 | 6916 EF-G.GTP + 616 EF-Tu.GTP.ala1-tRNA + 196 EF-Tu.GTP.ala2-tRNA + 462 EF-Tu.GTP.arg1-tRNA + 266 EF-Tu.GTP.asn1-tRNA + 588 EF-Tu.GTP.asp1-tRNA + 42 EF-Tu.GTP.cysT-tRNA + 238 EF-Tu.GTP.gln1-tRNA + 28 EF-Tu.GTP.gln2-tRNA + 784 EF-Tu.GTP.glu1-tRNA + 350 EF-Tu.GTP.gly1-tRNA + 14 EF-Tu.GTP.glyT-tRNA + 28 EF-Tu.GTP.glyU-tRNA + 56 EF-Tu.GTP.hisR-tRNA + 462 EF-Tu.GTP.ile1-tRNA + 378 EF-Tu.GTP.leu1-tRNA + 84 EF-Tu.GTP.leu2-tRNA + 112 EF-Tu.GTP.leuU-tRNA + 14 EF-Tu.GTP.leuW-tRNA + 14 EF-Tu.GTP.leuZ-tRNA + 350 EF-Tu.GTP.lys1-tRNA + 126 EF-Tu.GTP.met1-tRNA + 196 EF-Tu.GTP.phe1-tRNA + 154 EF-Tu.GTP.pro1-tRNA + 28 EF-Tu.GTP.pro2-tRNA + 14 EF-Tu.GTP.proM-tRNA + 42 EF-Tu.GTP.ser1-tRNA + 70 EF-Tu.GTP.ser2-tRNA + 28 EF-Tu.GTP.ser3-tRNA + 70 EF-Tu.GTP.serV-tRNA + 196 EF-Tu.GTP.thr1-tRNA + 70 EF-Tu.GTP.thr2-tRNA + 42 EF-Tu.GTP.thr3-tRNA + 28 EF-Tu.GTP.thrU-tRNA + 56 EF-Tu.GTP.trpT-tRNA + 84 EF-Tu.GTP.tyr1-tRNA + 350 EF-Tu.GTP.val1-tRNA + 56 EF-Tu.GTP.val2-tRNA + 224 EF-Tu.GTP.val3-tRNA + 34580 mg2 + rib_ini_b3169_14 → rib_70_elo1_b3169_14_cplx | several | - | - | -
tl_elo_b3169_14_rib2 | 6902 H2O + rib_70_elo1_b3169_14_cplx → 6902 EF-G.GDP + 6902 EF-Tu.GDP + 602 ala1_tRNA + 196 ala2_tRNA + 462 arg1_tRNA + 266 asn1_tRNA + 588 asp1_tRNA + 42 cysT_tRNA + 14 fmet_tRNA + 238 gln1_tRNA + 28 gln2_tRNA + 784 glu1_tRNA + 350 gly1_tRNA + 14 glyT_tRNA + 28 glyU_tRNA + 13804 H+ + 56 hisR_tRNA + 462 ile1_tRNA + 378 leu1_tRNA + 84 leu2_tRNA + 112 leuU_tRNA + 14 leuW_tRNA + 14 leuZ_tRNA + 350 lys1_tRNA + 126 met1_tRNA + 34580 mg2 + 196 phe1_tRNA + 13804 Phosphate + 154 pro1_tRNA + 28 pro2_tRNA + 14 proM_tRNA + rib_70_elo2_b3169_14_cplx + 42 ser1_tRNA + 70 ser2_tRNA + 28 ser3_tRNA + 70 serV_tRNA + 196 thr1_tRNA + 70 thr2_tRNA + 42 thr3_tRNA + 28 thrU_tRNA + 56 trpT_tRNA + 84 tyr1_tRNA + 350 val1_tRNA + 56 val2_tRNA + 224 val3_tRNA | several | - | - | -
tl_elo_b3169_1_rib1 | 494 EF-G.GTP + 44 EF-Tu.GTP.ala1-tRNA + 14 EF-Tu.GTP.ala2-tRNA + 33 EF-Tu.GTP.arg1-tRNA + 19 EF-Tu.GTP.asn1-tRNA + 42 EF-Tu.GTP.asp1-tRNA + 3 EF-Tu.GTP.cysT-tRNA + 17 EF-Tu.GTP.gln1-tRNA + 2 EF-Tu.GTP.gln2-tRNA + 56 EF-Tu.GTP.glu1-tRNA + 25 EF-Tu.GTP.gly1-tRNA + EF-Tu.GTP.glyT-tRNA + 2 EF-Tu.GTP.glyU-tRNA + 4 EF-Tu.GTP.hisR-tRNA + 33 EF-Tu.GTP.ile1-tRNA + 27 EF-Tu.GTP.leu1-tRNA + 6 EF-Tu.GTP.leu2-tRNA + 8 EF-Tu.GTP.leuU-tRNA + EF-Tu.GTP.leuW-tRNA + EF-Tu.GTP.leuZ-tRNA + 25 EF-Tu.GTP.lys1-tRNA + 9 EF-Tu.GTP.met1-tRNA + 14 EF-Tu.GTP.phe1-tRNA + 11 EF-Tu.GTP.pro1-tRNA + 2 EF-Tu.GTP.pro2-tRNA + EF-Tu.GTP.proM-tRNA + 3 EF-Tu.GTP.ser1-tRNA + 5 EF-Tu.GTP.ser2-tRNA + 2 EF-Tu.GTP.ser3-tRNA + 5 EF-Tu.GTP.serV-tRNA + 14 EF-Tu.GTP.thr1-tRNA + 5 EF-Tu.GTP.thr2-tRNA + 3 EF-Tu.GTP.thr3-tRNA + 2 EF-Tu.GTP.thrU-tRNA + 4 EF-Tu.GTP.trpT-tRNA + 6 EF-Tu.GTP.tyr1-tRNA + 25 EF-Tu.GTP.val1-tRNA + 4 EF-Tu.GTP.val2-tRNA + 16 EF-Tu.GTP.val3-tRNA + 2470 mg2 + rib_ini_b3169_1 → rib_70_elo1_b3169_1_cplx | several | - | - | -
tl_elo_b3169_1_rib2 | 493 H2O + rib_70_elo1_b3169_1_cplx → 493 EF-G.GDP + 493 EF-Tu.GDP + 43 ala1_tRNA + 14 ala2_tRNA + 33 arg1_tRNA + 19 asn1_tRNA + 42 asp1_tRNA + 3 cysT_tRNA + fmet_tRNA + 17 gln1_tRNA + 2 gln2_tRNA + 56 glu1_tRNA + 25 gly1_tRNA + glyT_tRNA + 2 glyU_tRNA + 986 H+ + 4 hisR_tRNA + 33 ile1_tRNA + 27 leu1_tRNA + 6 leu2_tRNA + 8 leuU_tRNA + leuW_tRNA + leuZ_tRNA + 25 lys1_tRNA + 9 met1_tRNA + 2470 mg2 + 14 phe1_tRNA + 986 Phosphate + 11 pro1_tRNA + 2 pro2_tRNA + proM_tRNA + rib_70_elo2_b3169_1_cplx + 3 ser1_tRNA + 5 ser2_tRNA + 2 ser3_tRNA + 5 serV_tRNA + 14 thr1_tRNA + 5 thr2_tRNA + 3 thr3_tRNA + 2 thrU_tRNA + 4 trpT_tRNA + 6 tyr1_tRNA + 25 val1_tRNA + 4 val2_tRNA + 16 val3_tRNA | several | - | - | -
tl_elo_b3169_29_rib1 | 14326 EF-G.GTP + 1276 EF-Tu.GTP.ala1-tRNA + 406 EF-Tu.GTP.ala2-tRNA + 957 EF-Tu.GTP.arg1-tRNA + 551 EF-Tu.GTP.asn1-tRNA + 1218 EF-Tu.GTP.asp1-tRNA + 87 EF-Tu.GTP.cysT-tRNA + 493 EF-Tu.GTP.gln1-tRNA + 58 EF-Tu.GTP.gln2-tRNA + 1624 EF-Tu.GTP.glu1-tRNA + 725 EF-Tu.GTP.gly1-tRNA + 29 EF-Tu.GTP.glyT-tRNA + 58 EF-Tu.GTP.glyU-tRNA + 116 EF-Tu.GTP.hisR-tRNA + 957 EF-Tu.GTP.ile1-tRNA + 783 EF-Tu.GTP.leu1-tRNA + 174 EF-Tu.GTP.leu2-tRNA + 232 EF-Tu.GTP.leuU-tRNA + 29 EF-Tu.GTP.leuW-tRNA + 29 EF-Tu.GTP.leuZ-tRNA + 725 EF-Tu.GTP.lys1-tRNA + 261 EF-Tu.GTP.met1-tRNA + 406 EF-Tu.GTP.phe1-tRNA + 319 EF-Tu.GTP.pro1-tRNA + 58 EF-Tu.GTP.pro2-tRNA + 29 EF-Tu.GTP.proM-tRNA + 87 EF-Tu.GTP.ser1-tRNA + 145 EF-Tu.GTP.ser2-tRNA + 58 EF-Tu.GTP.ser3-tRNA + 145 EF-Tu.GTP.serV-tRNA + 406 EF-Tu.GTP.thr1-tRNA + 145 EF-Tu.GTP.thr2-tRNA + 87 EF-Tu.GTP.thr3-tRNA + 58 EF-Tu.GTP.thrU-tRNA + 116 EF-Tu.GTP.trpT-tRNA + 174 EF-Tu.GTP.tyr1-tRNA + 725 EF-Tu.GTP.val1-tRNA + 116 EF-Tu.GTP.val2-tRNA + 464 EF-Tu.GTP.val3-tRNA + 71630 mg2 + rib_ini_b3169_29 → rib_70_elo1_b3169_29_cplx | several | - | - | -
tl_elo_b3169_29_rib2 | 14297 H2O + rib_70_elo1_b3169_29_cplx → 14297 EF-G.GDP + 14297 EF-Tu.GDP + 1247 ala1_tRNA + 406 ala2_tRNA + 957 arg1_tRNA + 551 asn1_tRNA + 1218 asp1_tRNA + 87 cysT_tRNA + 29 fmet_tRNA + 493 gln1_tRNA + 58 gln2_tRNA + 1624 glu1_tRNA + 725 gly1_tRNA + 29 glyT_tRNA + 58 glyU_tRNA + 28594 H+ + 116 hisR_tRNA + 957 ile1_tRNA + 783 leu1_tRNA + 174 leu2_tRNA + 232 leuU_tRNA + 29 leuW_tRNA + 29 leuZ_tRNA + 725 lys1_tRNA + 261 met1_tRNA + 71630 mg2 + 406 phe1_tRNA + 28594 Phosphate + 319 pro1_tRNA + 58 pro2_tRNA + 29 proM_tRNA + rib_70_elo2_b3169_29_cplx + 87 ser1_tRNA + 145 ser2_tRNA + 58 ser3_tRNA + 145 serV_tRNA + 406 thr1_tRNA + 145 thr2_tRNA + 87 thr3_tRNA + 58 thrU_tRNA + 116 trpT_tRNA + 174 tyr1_tRNA + 725 val1_tRNA + 116 val2_tRNA + 464 val3_tRNA | several | - | - | -
tl_elo_b3170_1_rib1 | 149 EF-G.GTP + 9 EF-Tu.GTP.ala1-tRNA + 2 EF-Tu.GTP.ala2-tRNA + 8 EF-Tu.GTP.arg1-tRNA + 5 EF-Tu.GTP.asn1-tRNA + 10 EF-Tu.GTP.asp1-tRNA + EF-Tu.GTP.cysT-tRNA + 3 EF-Tu.GTP.gln1-tRNA + 2 EF-Tu.GTP.gln2-tRNA + 14 EF-Tu.GTP.glu1-tRNA + 8 EF-Tu.GTP.gly1-tRNA + EF-Tu.GTP.glyT-tRNA + 3 EF-Tu.GTP.hisR-tRNA + 10 EF-Tu.GTP.ile1-tRNA + 9 EF-Tu.GTP.leu1-tRNA + 2 EF-Tu.GTP.leuU-tRNA + 2 EF-Tu.GTP.leuZ-tRNA + 5 EF-Tu.GTP.lys1-tRNA + 3 EF-Tu.GTP.met1-tRNA + 6 EF-Tu.GTP.phe1-tRNA + EF-Tu.GTP.pro1-tRNA + 2 EF-Tu.GTP.proL-tRNA + 2 EF-Tu.GTP.proM-tRNA + 3 EF-Tu.GTP.ser1-tRNA + EF-Tu.GTP.serT-tRNA + 4 EF-Tu.GTP.serV-tRNA + 2 EF-Tu.GTP.thr1-tRNA + 2 EF-Tu.GTP.thr2-tRNA + EF-Tu.GTP.thr3-tRNA + 5 EF-Tu.GTP.thrU-tRNA + EF-Tu.GTP.trpT-tRNA + 3 EF-Tu.GTP.tyr1-tRNA + 7 EF-Tu.GTP.val1-tRNA + 3 EF-Tu.GTP.val2-tRNA + 9 EF-Tu.GTP.val3-tRNA + 745 mg2 + rib_ini_b3170_1 → rib_70_elo1_b3170_1_cplx | several | - | - | -
tl_elo_b3170_1_rib2 | 148 H2O + rib_70_elo1_b3170_1_cplx → 148 EF-G.GDP + 148 EF-Tu.GDP + 9 ala1_tRNA + 2 ala2_tRNA + 8 arg1_tRNA + 5 asn1_tRNA + 10 asp1_tRNA + cysT_tRNA + fmet_tRNA + 3 gln1_tRNA + 2 gln2_tRNA + 14 glu1_tRNA + 8 gly1_tRNA + glyT_tRNA + 296 H+ + 3 hisR_tRNA + 10 ile1_tRNA + 9 leu1_tRNA + 2 leuU_tRNA + 2 leuZ_tRNA + 5 lys1_tRNA + 3 met1_tRNA + 745 mg2 + 5 phe1_tRNA + 296 Phosphate + pro1_tRNA + 2 proL_tRNA + 2 proM_tRNA + rib_70_elo2_b3170_1_cplx + 3 ser1_tRNA + serT_tRNA + 4 serV_tRNA + 2 thr1_tRNA + 2 thr2_tRNA + thr3_tRNA + 5 thrU_tRNA + trpT_tRNA + 3 tyr1_tRNA + 7 val1_tRNA + 3 val2_tRNA + 9 val3_tRNA | several | - | - | -
tl_elo_b3170_4_rib1 | 596 EF-G.GTP + 36 EF-Tu.GTP.ala1-tRNA + 8 EF-Tu.GTP.ala2-tRNA + 32 EF-Tu.GTP.arg1-tRNA + 20 EF-Tu.GTP.asn1-tRNA + 40 EF-Tu.GTP.asp1-tRNA + 4 EF-Tu.GTP.cysT-tRNA + 12 EF-Tu.GTP.gln1-tRNA + 8 EF-Tu.GTP.gln2-tRNA + 56 EF-Tu.GTP.glu1-tRNA + 32 EF-Tu.GTP.gly1-tRNA + 4 EF-Tu.GTP.glyT-tRNA + 12 EF-Tu.GTP.hisR-tRNA + 40 EF-Tu.GTP.ile1-tRNA + 36 EF-Tu.GTP.leu1-tRNA + 8 EF-Tu.GTP.leuU-tRNA + 8 EF-Tu.GTP.leuZ-tRNA + 20 EF-Tu.GTP.lys1-tRNA + 12 EF-Tu.GTP.met1-tRNA + 24 EF-Tu.GTP.phe1-tRNA + 4 EF-Tu.GTP.pro1-tRNA + 8 EF-Tu.GTP.proL-tRNA + 8 EF-Tu.GTP.proM-tRNA + 12 EF-Tu.GTP.ser1-tRNA + 4 EF-Tu.GTP.serT-tRNA + 16 EF-Tu.GTP.serV-tRNA + 8 EF-Tu.GTP.thr1-tRNA + 8 EF-Tu.GTP.thr2-tRNA + 4 EF-Tu.GTP.thr3-tRNA + 20 EF-Tu.GTP.thrU-tRNA + 4 EF-Tu.GTP.trpT-tRNA + 12 EF-Tu.GTP.tyr1-tRNA + 28 EF-Tu.GTP.val1-tRNA + 12 EF-Tu.GTP.val2-tRNA + 36 EF-Tu.GTP.val3-tRNA + 2980 mg2 + rib_ini_b3170_4 → rib_70_elo1_b3170_4_cplx | several | - | - | -
tl_elo_b3170_4_rib2 | 592 H2O + rib_70_elo1_b3170_4_cplx → 592 EF-G.GDP + 592 EF-Tu.GDP + 36 ala1_tRNA + 8 ala2_tRNA + 32 arg1_tRNA + 20 asn1_tRNA + 40 asp1_tRNA + 4 cysT_tRNA + 4 fmet_tRNA + 12 gln1_tRNA + 8 gln2_tRNA + 56 glu1_tRNA + 32 gly1_tRNA + 4 glyT_tRNA + 1184 H+ + 12 hisR_tRNA + 40 ile1_tRNA + 36 leu1_tRNA + 8 leuU_tRNA + 8 leuZ_tRNA + 20 lys1_tRNA + 12 met1_tRNA + 2980 mg2 + 20 phe1_tRNA + 1184 Phosphate + 4 pro1_tRNA + 8 proL_tRNA + 8 proM_tRNA + rib_70_elo2_b3170_4_cplx + 12 ser1_tRNA + 4 serT_tRNA + 16 serV_tRNA + 8 thr1_tRNA + 8 thr2_tRNA + 4 thr3_tRNA + 20 thrU_tRNA + 4 trpT_tRNA + 12 tyr1_tRNA + 28 val1_tRNA + 12 val2_tRNA + 36 val3_tRNA | several | - | - | -
tl_elo_b3170_8_rib1 | 1192 EF-G.GTP + 72 EF-Tu.GTP.ala1-tRNA + 16 EF-Tu.GTP.ala2-tRNA + 64 EF-Tu.GTP.arg1-tRNA + 40 EF-Tu.GTP.asn1-tRNA + 80 EF-Tu.GTP.asp1-tRNA + 8 EF-Tu.GTP.cysT-tRNA + 24 EF-Tu.GTP.gln1-tRNA + 16 EF-Tu.GTP.gln2-tRNA + 112 EF-Tu.GTP.glu1-tRNA + 64 EF-Tu.GTP.gly1-tRNA + 8 EF-Tu.GTP.glyT-tRNA + 24 EF-Tu.GTP.hisR-tRNA + 80 EF-Tu.GTP.ile1-tRNA + 72 EF-Tu.GTP.leu1-tRNA + 16 EF-Tu.GTP.leuU-tRNA + 16 EF-Tu.GTP.leuZ-tRNA + 40 EF-Tu.GTP.lys1-tRNA + 24 EF-Tu.GTP.met1-tRNA + 48 EF-Tu.GTP.phe1-tRNA + 8 EF-Tu.GTP.pro1-tRNA + 16 EF-Tu.GTP.proL-tRNA + 16 EF-Tu.GTP.proM-tRNA + 24 EF-Tu.GTP.ser1-tRNA + 8 EF-Tu.GTP.serT-tRNA + 32 EF-Tu.GTP.serV-tRNA + 16 EF-Tu.GTP.thr1-tRNA + 16 EF-Tu.GTP.thr2-tRNA + 8 EF-Tu.GTP.thr3-tRNA + 40 EF-Tu.GTP.thrU-tRNA + 8 EF-Tu.GTP.trpT-tRNA + 24 EF-Tu.GTP.tyr1-tRNA + 56 EF-Tu.GTP.val1-tRNA + 24 EF-Tu.GTP.val2-tRNA + 72 EF-Tu.GTP.val3-tRNA + 5960 mg2 + rib_ini_b3170_8 → rib_70_elo1_b3170_8_cplx | several | - | - | -
tl_elo_b3170_8_rib2 | 1184 H2O + rib_70_elo1_b3170_8_cplx → 1184 EF-G.GDP + 1184 EF-Tu.GDP + 72 ala1_tRNA + 16 ala2_tRNA + 64 arg1_tRNA + 40 asn1_tRNA + 80 asp1_tRNA + 8 cysT_tRNA + 8 fmet_tRNA + 24 gln1_tRNA + 16 gln2_tRNA + 112 glu1_tRNA + 64 gly1_tRNA + 8 glyT_tRNA + 2368 H+ + 24 hisR_tRNA + 80 ile1_tRNA + 72 leu1_tRNA + 16 leuU_tRNA + 16 leuZ_tRNA + 40 lys1_tRNA + 24 met1_tRNA + 5960 mg2 + 40 phe1_tRNA + 2368 Phosphate + 8 pro1_tRNA + 16 proL_tRNA + 16 proM_tRNA + rib_70_elo2_b3170_8_cplx + 24 ser1_tRNA + 8 serT_tRNA + 32 serV_tRNA + 16 thr1_tRNA + 16 thr2_tRNA + 8 thr3_tRNA + 40 thrU_tRNA + 8 trpT_tRNA + 24 tyr1_tRNA + 56 val1_tRNA + 24 val2_tRNA + 72 val3_tRNA | several | - | - | -
tl_elo_b3172_13_rib1 | 5798 EF-G.GTP + 325 EF-Tu.GTP.ala1-tRNA + 130 EF-Tu.GTP.ala2-tRNA + 351 EF-Tu.GTP.arg1-tRNA + 260 EF-Tu.GTP.asn1-tRNA + 351 EF-Tu.GTP.asp1-tRNA + 39 EF-Tu.GTP.cysT-tRNA + 143 EF-Tu.GTP.gln1-tRNA + 78 EF-Tu.GTP.gln2-tRNA + 442 EF-Tu.GTP.glu1-tRNA + 494 EF-Tu.GTP.gly1-tRNA + 26 EF-Tu.GTP.glyT-tRNA + 39 EF-Tu.GTP.glyU-tRNA + 130 EF-Tu.GTP.hisR-tRNA + 351 EF-Tu.GTP.ile1-tRNA + 429 EF-Tu.GTP.leu1-tRNA + 39 EF-Tu.GTP.leu2-tRNA + 91 EF-Tu.GTP.leuU-tRNA + 247 EF-Tu.GTP.lys1-tRNA + 208 EF-Tu.GTP.met1-tRNA + 169 EF-Tu.GTP.phe1-tRNA + 104 EF-Tu.GTP.pro1-tRNA + 26 EF-Tu.GTP.pro2-tRNA + 39 EF-Tu.GTP.proM-tRNA + 78 EF-Tu.GTP.ser1-tRNA + 65 EF-Tu.GTP.ser2-tRNA + 26 EF-Tu.GTP.ser3-tRNA + 39 EF-Tu.GTP.serT-tRNA + 104 EF-Tu.GTP.serV-tRNA + 195 EF-Tu.GTP.thr1-tRNA + 78 EF-Tu.GTP.thr2-tRNA + 78 EF-Tu.GTP.thr3-tRNA + 26 EF-Tu.GTP.thrU-tRNA + 78 EF-Tu.GTP.trpT-tRNA + 247 EF-Tu.GTP.tyr1-tRNA + 156 EF-Tu.GTP.val1-tRNA + 65 EF-Tu.GTP.val2-tRNA + 52 EF-Tu.GTP.val3-tRNA + 28990 mg2 + rib_ini_b3172_13 → rib_70_elo1_b3172_13_cplx | several | - | - | -
tl_elo_b3172_13_rib2 | 5785 H2O + rib_70_elo1_b3172_13_cplx → 5785 EF-G.GDP + 5785 EF-Tu.GDP + 325 ala1_tRNA + 130 ala2_tRNA + 351 arg1_tRNA + 260 asn1_tRNA + 351 asp1_tRNA + 39 cysT_tRNA + 13 fmet_tRNA + 130 gln1_tRNA + 78 gln2_tRNA + 442 glu1_tRNA + 494 gly1_tRNA + 26 glyT_tRNA + 39 glyU_tRNA + 11570 H+ + 130 hisR_tRNA + 351 ile1_tRNA + 429 leu1_tRNA + 39 leu2_tRNA + 91 leuU_tRNA + 247 lys1_tRNA + 208 met1_tRNA + 28990 mg2 + 169 phe1_tRNA + 11570 Phosphate + 104 pro1_tRNA + 26 pro2_tRNA + 39 proM_tRNA + rib_70_elo2_b3172_13_cplx + 78 ser1_tRNA + 65 ser2_tRNA + 26 ser3_tRNA + 39 serT_tRNA + 104 serV_tRNA + 195 thr1_tRNA + 78 thr2_tRNA + 78 thr3_tRNA + 26 thrU_tRNA + 78 trpT_tRNA + 247 tyr1_tRNA + 156 val1_tRNA + 65 val2_tRNA + 52 val3_tRNA | several | - | - | -
tl_elo_b3172_1_rib1 | 446 EF-G.GTP + 25 EF-Tu.GTP.ala1-tRNA + 10 EF-Tu.GTP.ala2-tRNA + 27 EF-Tu.GTP.arg1-tRNA + 20 EF-Tu.GTP.asn1-tRNA + 27 EF-Tu.GTP.asp1-tRNA + 3 EF-Tu.GTP.cysT-tRNA + 11 EF-Tu.GTP.gln1-tRNA + 6 EF-Tu.GTP.gln2-tRNA + 34 EF-Tu.GTP.glu1-tRNA + 38 EF-Tu.GTP.gly1-tRNA + 2 EF-Tu.GTP.glyT-tRNA + 3 EF-Tu.GTP.glyU-tRNA + 10 EF-Tu.GTP.hisR-tRNA + 27 EF-Tu.GTP.ile1-tRNA + 33 EF-Tu.GTP.leu1-tRNA + 3 EF-Tu.GTP.leu2-tRNA + 7 EF-Tu.GTP.leuU-tRNA + 19 EF-Tu.GTP.lys1-tRNA + 16 EF-Tu.GTP.met1-tRNA + 13 EF-Tu.GTP.phe1-tRNA + 8 EF-Tu.GTP.pro1-tRNA + 2 EF-Tu.GTP.pro2-tRNA + 3 EF-Tu.GTP.proM-tRNA + 6 EF-Tu.GTP.ser1-tRNA + 5 EF-Tu.GTP.ser2-tRNA + 2 EF-Tu.GTP.ser3-tRNA + 3 EF-Tu.GTP.serT-tRNA + 8 EF-Tu.GTP.serV-tRNA + 15 EF-Tu.GTP.thr1-tRNA + 6 EF-Tu.GTP.thr2-tRNA + 6 EF-Tu.GTP.thr3-tRNA + 2 EF-Tu.GTP.thrU-tRNA + 6 EF-Tu.GTP.trpT-tRNA + 19 EF-Tu.GTP.tyr1-tRNA + 12 EF-Tu.GTP.val1-tRNA + 5 EF-Tu.GTP.val2-tRNA + 4 EF-Tu.GTP.val3-tRNA + 2230 mg2 + rib_ini_b3172_1 → rib_70_elo1_b3172_1_cplx | several | - | - | -
tl_elo_b3172_1_rib2 | 445 H2O + rib_70_elo1_b3172_1_cplx → 445 EF-G.GDP + 445 EF-Tu.GDP + 25 ala1_tRNA + 10 ala2_tRNA + 27 arg1_tRNA + 20 asn1_tRNA + 27 asp1_tRNA + 3 cysT_tRNA + fmet_tRNA + 10 gln1_tRNA + 6 gln2_tRNA + 34 glu1_tRNA + 38 gly1_tRNA + 2 glyT_tRNA + 3 glyU_tRNA + 890 H+ + 10 hisR_tRNA + 27 ile1_tRNA + 33 leu1_tRNA + 3 leu2_tRNA + 7 leuU_tRNA + 19 lys1_tRNA + 16 met1_tRNA + 2230 mg2 + 13 phe1_tRNA + 890 Phosphate + 8 pro1_tRNA + 2 pro2_tRNA + 3 proM_tRNA + rib_70_elo2_b3172_1_cplx + 6 ser1_tRNA + 5 ser2_tRNA + 2 ser3_tRNA + 3 serT_tRNA + 8 serV_tRNA + 15 thr1_tRNA + 6 thr2_tRNA + 6 thr3_tRNA + 2 thrU_tRNA + 6 trpT_tRNA + 19 tyr1_tRNA + 12 val1_tRNA + 5 val2_tRNA + 4 val3_tRNA | several | - | - | -
tl_elo_b3172_26_rib1 | 11596 EF-G.GTP + 650 EF-Tu.GTP.ala1-tRNA + 260 EF-Tu.GTP.ala2-tRNA + 702 EF-Tu.GTP.arg1-tRNA + 520 EF-Tu.GTP.asn1-tRNA + 702 EF-Tu.GTP.asp1-tRNA + 78 EF-Tu.GTP.cysT-tRNA + 286 EF-Tu.GTP.gln1-tRNA + 156 EF-Tu.GTP.gln2-tRNA + 884 EF-Tu.GTP.glu1-tRNA + 988 EF-Tu.GTP.gly1-tRNA + 52 EF-Tu.GTP.glyT-tRNA + 78 EF-Tu.GTP.glyU-tRNA + 260 EF-Tu.GTP.hisR-tRNA + 702 EF-Tu.GTP.ile1-tRNA + 858 EF-Tu.GTP.leu1-tRNA + 78 EF-Tu.GTP.leu2-tRNA + 182 EF-Tu.GTP.leuU-tRNA + 494 EF-Tu.GTP.lys1-tRNA + 416 EF-Tu.GTP.met1-tRNA + 338 EF-Tu.GTP.phe1-tRNA + 208 EF-Tu.GTP.pro1-tRNA + 52 EF-Tu.GTP.pro2-tRNA + 78 EF-Tu.GTP.proM-tRNA + 156 EF-Tu.GTP.ser1-tRNA + 130 EF-Tu.GTP.ser2-tRNA + 52 EF-Tu.GTP.ser3-tRNA + 78 EF-Tu.GTP.serT-tRNA + 208 EF-Tu.GTP.serV-tRNA + 390 EF-Tu.GTP.thr1-tRNA + 156 EF-Tu.GTP.thr2-tRNA + 156 EF-Tu.GTP.thr3-tRNA + 52 EF-Tu.GTP.thrU-tRNA + 156 EF-Tu.GTP.trpT-tRNA + 494 EF-Tu.GTP.tyr1-tRNA + 312 EF-Tu.GTP.val1-tRNA + 130 EF-Tu.GTP.val2-tRNA + 104 EF-Tu.GTP.val3-tRNA + 57980 mg2 + rib_ini_b3172_26 → rib_70_elo1_b3172_26_cplx | several | - | - | -
tl_elo_b3172_26_rib2 | 11570 H2O + rib_70_elo1_b3172_26_cplx → 11570 EF-G.GDP + 11570 EF-Tu.GDP + 650 ala1_tRNA + 260 ala2_tRNA + 702 arg1_tRNA + 520 asn1_tRNA + 702 asp1_tRNA + 78 cysT_tRNA + 26 fmet_tRNA + 260 gln1_tRNA + 156 gln2_tRNA + 884 glu1_tRNA + 988 gly1_tRNA + 52 glyT_tRNA + 78 glyU_tRNA + 23140 H+ + 260 hisR_tRNA + 702 ile1_tRNA + 858 leu1_tRNA + 78 leu2_tRNA + 182 leuU_tRNA + 494 lys1_tRNA + 416 met1_tRNA + 57980 mg2 + 338 phe1_tRNA + 23140 Phosphate + 208 pro1_tRNA + 52 pro2_tRNA + 78 proM_tRNA + rib_70_elo2_b3172_26_cplx + 156 ser1_tRNA + 130 ser2_tRNA + 52 ser3_tRNA + 78 serT_tRNA + 208 serV_tRNA + 390 thr1_tRNA + 156 thr2_tRNA + 156 thr3_tRNA + 52 thrU_tRNA + 156 trpT_tRNA + 494 tyr1_tRNA + 312 val1_tRNA + 130 val2_tRNA + 104 val3_tRNA | several | - | - | -
tl_elo_b3178_18_rib1 | 11574 EF-G.GTP + 936 EF-Tu.GTP.ala1-tRNA + 126 EF-Tu.GTP.ala2-tRNA + 774 EF-Tu.GTP.arg1-tRNA + 468 EF-Tu.GTP.asn1-tRNA + 666 EF-Tu.GTP.asp1-tRNA + 36 EF-Tu.GTP.cysT-tRNA + 360 EF-Tu.GTP.gln1-tRNA + 36 EF-Tu.GTP.gln2-tRNA + 900 EF-Tu.GTP.glu1-tRNA + 990 EF-Tu.GTP.gly1-tRNA + 18 EF-Tu.GTP.glyT-tRNA + 36 EF-Tu.GTP.glyU-tRNA + 162 EF-Tu.GTP.hisR-tRNA + 702 EF-Tu.GTP.ile1-tRNA + 18 EF-Tu.GTP.ile2-tRNA + 612 EF-Tu.GTP.leu1-tRNA + 126 EF-Tu.GTP.leu2-tRNA + 108 EF-Tu.GTP.leuU-tRNA + 36 EF-Tu.GTP.leuW-tRNA + 36 EF-Tu.GTP.leuZ-tRNA + 666 EF-Tu.GTP.lys1-tRNA + 432 EF-Tu.GTP.met1-tRNA + 450 EF-Tu.GTP.phe1-tRNA + 360 EF-Tu.GTP.pro1-tRNA + 108 EF-Tu.GTP.pro2-tRNA + 36 EF-Tu.GTP.proL-tRNA + 144 EF-Tu.GTP.proM-tRNA + 126 EF-Tu.GTP.ser1-tRNA + 162 EF-Tu.GTP.ser2-tRNA + 54 EF-Tu.GTP.ser3-tRNA + 36 EF-Tu.GTP.serT-tRNA + 198 EF-Tu.GTP.serV-tRNA + 180 EF-Tu.GTP.thr1-tRNA + 162 EF-Tu.GTP.thr2-tRNA + 144 EF-Tu.GTP.thr3-tRNA + 90 EF-Tu.GTP.trpT-tRNA + 180 EF-Tu.GTP.tyr1-tRNA + 378 EF-Tu.GTP.val1-tRNA + 162 EF-Tu.GTP.val2-tRNA + 360 EF-Tu.GTP.val3-tRNA + 57870 mg2 + rib_ini_b3178_18 → rib_70_elo1_b3178_18_cplx | several | - | - | -
tl_elo_b3178_18_rib2 | 11556 H2O + rib_70_elo1_b3178_18_cplx → 11556 EF-G.GDP + 11556 EF-Tu.GDP + 936 ala1_tRNA + 126 ala2_tRNA + 774 arg1_tRNA + 468 asn1_tRNA + 666 asp1_tRNA + 36 cysT_tRNA + 18 fmet_tRNA + 360 gln1_tRNA + 36 gln2_tRNA + 900 glu1_tRNA + 990 gly1_tRNA + 18 glyT_tRNA + 36 glyU_tRNA + 23112 H+ + 162 hisR_tRNA + 702 ile1_tRNA + 18 ile2_tRNA + 612 leu1_tRNA + 126 leu2_tRNA + 108 leuU_tRNA + 36 leuW_tRNA + 36 leuZ_tRNA + 648 lys1_tRNA + 432 met1_tRNA + 57870 mg2 + 450 phe1_tRNA + 23112 Phosphate + 360 pro1_tRNA + 108 pro2_tRNA + 36 proL_tRNA + 144 proM_tRNA + rib_70_elo2_b3178_18_cplx + 126 ser1_tRNA + 162 ser2_tRNA + 54 ser3_tRNA + 36 serT_tRNA + 198 serV_tRNA + 180 thr1_tRNA + 162 thr2_tRNA + 144 thr3_tRNA + 90 trpT_tRNA + 180 tyr1_tRNA + 378 val1_tRNA + 162 val2_tRNA + 360 val3_tRNA | several | - | - | -
tl_elo_b3178_1_rib1 | 643 EF-G.GTP + 52 EF-Tu.GTP.ala1-tRNA + 7 EF-Tu.GTP.ala2-tRNA + 43 EF-Tu.GTP.arg1-tRNA + 26 EF-Tu.GTP.asn1-tRNA + 37 EF-Tu.GTP.asp1-tRNA + 2 EF-Tu.GTP.cysT-tRNA + 20 EF-Tu.GTP.gln1-tRNA + 2 EF-Tu.GTP.gln2-tRNA + 50 EF-Tu.GTP.glu1-tRNA + 55 EF-Tu.GTP.gly1-tRNA + EF-Tu.GTP.glyT-tRNA + 2 EF-Tu.GTP.glyU-tRNA + 9 EF-Tu.GTP.hisR-tRNA + 39 EF-Tu.GTP.ile1-tRNA + EF-Tu.GTP.ile2-tRNA + 34 EF-Tu.GTP.leu1-tRNA + 7 EF-Tu.GTP.leu2-tRNA + 6 EF-Tu.GTP.leuU-tRNA + 2 EF-Tu.GTP.leuW-tRNA + 2 EF-Tu.GTP.leuZ-tRNA + 37 EF-Tu.GTP.lys1-tRNA + 24 EF-Tu.GTP.met1-tRNA + 25 EF-Tu.GTP.phe1-tRNA + 20 EF-Tu.GTP.pro1-tRNA + 6 EF-Tu.GTP.pro2-tRNA + 2 EF-Tu.GTP.proL-tRNA + 8 EF-Tu.GTP.proM-tRNA + 7 EF-Tu.GTP.ser1-tRNA + 9 EF-Tu.GTP.ser2-tRNA + 3 EF-Tu.GTP.ser3-tRNA + 2 EF-Tu.GTP.serT-tRNA + 11 EF-Tu.GTP.serV-tRNA + 10 EF-Tu.GTP.thr1-tRNA + 9 EF-Tu.GTP.thr2-tRNA + 8 EF-Tu.GTP.thr3-tRNA + 5 EF-Tu.GTP.trpT-tRNA + 10 EF-Tu.GTP.tyr1-tRNA + 21 EF-Tu.GTP.val1-tRNA + 9 EF-Tu.GTP.val2-tRNA + 20 EF-Tu.GTP.val3-tRNA + 3215 mg2 + rib_ini_b3178_1 → rib_70_elo1_b3178_1_cplx | several | - | - | -
tl_elo_b3178_1_rib2 | 642 H2O + rib_70_elo1_b3178_1_cplx → 642 EF-G.GDP + 642 EF-Tu.GDP + 52 ala1_tRNA + 7 ala2_tRNA + 43 arg1_tRNA + 26 asn1_tRNA + 37 asp1_tRNA + 2 cysT_tRNA + fmet_tRNA + 20 gln1_tRNA + 2 gln2_tRNA + 50 glu1_tRNA + 55 gly1_tRNA + glyT_tRNA + 2 glyU_tRNA + 1284 H+ + 9 hisR_tRNA + 39 ile1_tRNA + ile2_tRNA + 34 leu1_tRNA + 7 leu2_tRNA + 6 leuU_tRNA + 2 leuW_tRNA + 2 leuZ_tRNA + 36 lys1_tRNA + 24 met1_tRNA + 3215 mg2 + 25 phe1_tRNA + 1284 Phosphate + 20 pro1_tRNA + 6 pro2_tRNA + 2 proL_tRNA + 8 proM_tRNA + rib_70_elo2_b3178_1_cplx + 7 ser1_tRNA + 9 ser2_tRNA + 3 ser3_tRNA + 2 serT_tRNA + 11 serV_tRNA + 10 thr1_tRNA + 9 thr2_tRNA + 8 thr3_tRNA + 5 trpT_tRNA + 10 tyr1_tRNA + 21 val1_tRNA + 9 val2_tRNA + 20 val3_tRNA | several | - | - | -
tl_elo_b3178_37_rib1 | 23791 EF-G.GTP + 1924 EF-Tu.GTP.ala1-tRNA + 259 EF-Tu.GTP.ala2-tRNA + 1591 EF-Tu.GTP.arg1-tRNA + 962 EF-Tu.GTP.asn1-tRNA + 1369 EF-Tu.GTP.asp1-tRNA + 74 EF-Tu.GTP.cysT-tRNA + 740 EF-Tu.GTP.gln1-tRNA + 74 EF-Tu.GTP.gln2-tRNA + 1850 EF-Tu.GTP.glu1-tRNA + 2035 EF-Tu.GTP.gly1-tRNA + 37 EF-Tu.GTP.glyT-tRNA + 74 EF-Tu.GTP.glyU-tRNA + 333 EF-Tu.GTP.hisR-tRNA + 1443 EF-Tu.GTP.ile1-tRNA + 37 EF-Tu.GTP.ile2-tRNA + 1258 EF-Tu.GTP.leu1-tRNA + 259 EF-Tu.GTP.leu2-tRNA + 222 EF-Tu.GTP.leuU-tRNA + 74 EF-Tu.GTP.leuW-tRNA + 74 EF-Tu.GTP.leuZ-tRNA + 1369 EF-Tu.GTP.lys1-tRNA + 888 EF-Tu.GTP.met1-tRNA + 925 EF-Tu.GTP.phe1-tRNA + 740 EF-Tu.GTP.pro1-tRNA + 222 EF-Tu.GTP.pro2-tRNA + 74 EF-Tu.GTP.proL-tRNA + 296 EF-Tu.GTP.proM-tRNA + 259 EF-Tu.GTP.ser1-tRNA + 333 EF-Tu.GTP.ser2-tRNA + 111 EF-Tu.GTP.ser3-tRNA + 74 EF-Tu.GTP.serT-tRNA + 407 EF-Tu.GTP.serV-tRNA + 370 EF-Tu.GTP.thr1-tRNA + 333 EF-Tu.GTP.thr2-tRNA + 296 EF-Tu.GTP.thr3-tRNA + 185 EF-Tu.GTP.trpT-tRNA + 370 EF-Tu.GTP.tyr1-tRNA + 777 EF-Tu.GTP.val1-tRNA + 333 EF-Tu.GTP.val2-tRNA + 740 EF-Tu.GTP.val3-tRNA + 118955 mg2 + rib_ini_b3178_37 → rib_70_elo1_b3178_37_cplx | several | - | - | -
tl_elo_b3178_37_rib2 | 23754 H2O + rib_70_elo1_b3178_37_cplx → 23754 EF-G.GDP + 23754 EF-Tu.GDP + 1924 ala1_tRNA + 259 ala2_tRNA + 1591 arg1_tRNA + 962 asn1_tRNA + 1369 asp1_tRNA + 74 cysT_tRNA + 37 fmet_tRNA + 740 gln1_tRNA + 74 gln2_tRNA + 1850 glu1_tRNA + 2035 gly1_tRNA + 37 glyT_tRNA + 74 glyU_tRNA + 47508 H+ + 333 hisR_tRNA + 1443 ile1_tRNA + 37 ile2_tRNA + 1258 leu1_tRNA + 259 leu2_tRNA + 222 leuU_tRNA + 74 leuW_tRNA + 74 leuZ_tRNA + 1332 lys1_tRNA + 888 met1_tRNA + 118955 mg2 + 925 phe1_tRNA + 47508 Phosphate + 740 pro1_tRNA + 222 pro2_tRNA + 74 proL_tRNA + 296 proM_tRNA + rib_70_elo2_b3178_37_cplx + 259 ser1_tRNA + 333 ser2_tRNA + 111 ser3_tRNA + 74 serT_tRNA + 407 serV_tRNA + 370 thr1_tRNA + 333 thr2_tRNA + 296 thr3_tRNA + 185 trpT_tRNA + 370 tyr1_tRNA + 777 val1_tRNA + 333 val2_tRNA + 740 val3_tRNA | several | - | - | -
tl_elo_b3179_12_rib1 | 2496 EF-G.GTP + 132 EF-Tu.GTP.ala1-tRNA + 36 EF-Tu.GTP.ala2-tRNA + 168 EF-Tu.GTP.arg1-tRNA + 12 EF-Tu.GTP.argW-tRNA + 12 EF-Tu.GTP.argX-tRNA + 12 EF-Tu.GTP.asn1-tRNA + 180 EF-Tu.GTP.asp1-tRNA + 24 EF-Tu.GTP.cysT-tRNA + 84 EF-Tu.GTP.gln1-tRNA + 48 EF-Tu.GTP.gln2-tRNA + 120 EF-Tu.GTP.glu1-tRNA + 168 EF-Tu.GTP.gly1-tRNA + 24 EF-Tu.GTP.glyT-tRNA + 24 EF-Tu.GTP.glyU-tRNA + 12 EF-Tu.GTP.hisR-tRNA + 84 EF-Tu.GTP.ile1-tRNA + 12 EF-Tu.GTP.ile2-tRNA + 72 EF-Tu.GTP.leu1-tRNA + 72 EF-Tu.GTP.leuU-tRNA + 24 EF-Tu.GTP.leuW-tRNA + 36 EF-Tu.GTP.leuZ-tRNA + 192 EF-Tu.GTP.lys1-tRNA + 96 EF-Tu.GTP.met1-tRNA + 108 EF-Tu.GTP.phe1-tRNA + 48 EF-Tu.GTP.pro1-tRNA + 24 EF-Tu.GTP.pro2-tRNA + 24 EF-Tu.GTP.proL-tRNA + 24 EF-Tu.GTP.proM-tRNA + 48 EF-Tu.GTP.ser1-tRNA + 36 EF-Tu.GTP.ser2-tRNA + 12 EF-Tu.GTP.ser3-tRNA + 12 EF-Tu.GTP.serT-tRNA + 84 EF-Tu.GTP.serV-tRNA + 24 EF-Tu.GTP.thr1-tRNA + 24 EF-Tu.GTP.thr3-tRNA + 24 EF-Tu.GTP.thrU-tRNA + 36 EF-Tu.GTP.trpT-tRNA + 60 EF-Tu.GTP.tyr1-tRNA + 132 EF-Tu.GTP.val1-tRNA + 60 EF-Tu.GTP.val2-tRNA + 72 EF-Tu.GTP.val3-tRNA + 12480 mg2 + rib_ini_b3179_12 → rib_70_elo1_b3179_12_cplx | several | - | - | -
tl_elo_b3179_12_rib2 | 2484 H2O + rib_70_elo1_b3179_12_cplx → 2484 EF-G.GDP + 2484 EF-Tu.GDP + 132 ala1_tRNA + 36 ala2_tRNA + 168 arg1_tRNA + 12 argW_tRNA + 12 argX_tRNA + 12 asn1_tRNA + 180 asp1_tRNA + 24 cysT_tRNA + 12 fmet_tRNA + 84 gln1_tRNA + 48 gln2_tRNA + 120 glu1_tRNA + 168 gly1_tRNA + 24 glyT_tRNA + 24 glyU_tRNA + 4968 H+ + 12 hisR_tRNA + 84 ile1_tRNA + 12 ile2_tRNA + 72 leu1_tRNA + 72 leuU_tRNA + 24 leuW_tRNA + 36 leuZ_tRNA + 192 lys1_tRNA + 96 met1_tRNA + 12480 mg2 + 108 phe1_tRNA + 4968 Phosphate + 48 pro1_tRNA + 24 pro2_tRNA + 12 proL_tRNA + 24 proM_tRNA + rib_70_elo2_b3179_12_cplx + 48 ser1_tRNA + 36 ser2_tRNA + 12 ser3_tRNA + 12 serT_tRNA + 84 serV_tRNA + 24 thr1_tRNA + 24 thr3_tRNA + 24 thrU_tRNA + 36 trpT_tRNA + 60 tyr1_tRNA + 132 val1_tRNA + 60 val2_tRNA + 72 val3_tRNA | several | - | - | -
tl_elo_b3179_1_rib1 | 208 EF-G.GTP + 11 EF-Tu.GTP.ala1-tRNA + 3 EF-Tu.GTP.ala2-tRNA + 14 EF-Tu.GTP.arg1-tRNA + EF-Tu.GTP.argW-tRNA + EF-Tu.GTP.argX-tRNA + EF-Tu.GTP.asn1-tRNA + 15 EF-Tu.GTP.asp1-tRNA + 2 EF-Tu.GTP.cysT-tRNA + 7 EF-Tu.GTP.gln1-tRNA + 4 EF-Tu.GTP.gln2-tRNA + 10 EF-Tu.GTP.glu1-tRNA + 14 EF-Tu.GTP.gly1-tRNA + 2 EF-Tu.GTP.glyT-tRNA + 2 EF-Tu.GTP.glyU-tRNA + EF-Tu.GTP.hisR-tRNA + 7 EF-Tu.GTP.ile1-tRNA + EF-Tu.GTP.ile2-tRNA + 6 EF-Tu.GTP.leu1-tRNA + 6 EF-Tu.GTP.leuU-tRNA + 2 EF-Tu.GTP.leuW-tRNA + 3 EF-Tu.GTP.leuZ-tRNA + 16 EF-Tu.GTP.lys1-tRNA + 8 EF-Tu.GTP.met1-tRNA + 9 EF-Tu.GTP.phe1-tRNA + 4 EF-Tu.GTP.pro1-tRNA + 2 EF-Tu.GTP.pro2-tRNA + 2 EF-Tu.GTP.proL-tRNA + 2 EF-Tu.GTP.proM-tRNA + 4 EF-Tu.GTP.ser1-tRNA + 3 EF-Tu.GTP.ser2-tRNA + EF-Tu.GTP.ser3-tRNA + EF-Tu.GTP.serT-tRNA + 7 EF-Tu.GTP.serV-tRNA + 2 EF-Tu.GTP.thr1-tRNA + 2 EF-Tu.GTP.thr3-tRNA + 2 EF-Tu.GTP.thrU-tRNA + 3 EF-Tu.GTP.trpT-tRNA + 5 EF-Tu.GTP.tyr1-tRNA + 11 EF-Tu.GTP.val1-tRNA + 5 EF-Tu.GTP.val2-tRNA + 6 EF-Tu.GTP.val3-tRNA + 1040 mg2 + rib_ini_b3179_1 → rib_70_elo1_b3179_1_cplx | several | - | - | -
tl_elo_b3179_1_rib2 | 207 H2O + rib_70_elo1_b3179_1_cplx → 207 EF-G.GDP + 207 EF-Tu.GDP + 11 ala1_tRNA + 3 ala2_tRNA + 14 arg1_tRNA + argW_tRNA + argX_tRNA + asn1_tRNA + 15 asp1_tRNA + 2 cysT_tRNA + fmet_tRNA + 7 gln1_tRNA + 4 gln2_tRNA + 10 glu1_tRNA + 14 gly1_tRNA + 2 glyT_tRNA + 2 glyU_tRNA + 414 H+ + hisR_tRNA + 7 ile1_tRNA + ile2_tRNA + 6 leu1_tRNA + 6 leuU_tRNA + 2 leuW_tRNA + 3 leuZ_tRNA + 16 lys1_tRNA + 8 met1_tRNA + 1040 mg2 + 9 phe1_tRNA + 414 Phosphate + 4 pro1_tRNA + 2 pro2_tRNA + proL_tRNA + 2 proM_tRNA + rib_70_elo2_b3179_1_cplx + 4 ser1_tRNA + 3 ser2_tRNA + ser3_tRNA + serT_tRNA + 7 serV_tRNA + 2 thr1_tRNA + 2 thr3_tRNA + 2 thrU_tRNA + 3 trpT_tRNA + 5 tyr1_tRNA + 11 val1_tRNA + 5 val2_tRNA + 6 val3_tRNA | several | - | - | -
tl_elo_b3179_6_rib1 | 1248 EF-G.GTP + 66 EF-Tu.GTP.ala1-tRNA + 18 EF-Tu.GTP.ala2-tRNA + 84 EF-Tu.GTP.arg1-tRNA + 6 EF-Tu.GTP.argW-tRNA + 6 EF-Tu.GTP.argX-tRNA + 6 EF-Tu.GTP.asn1-tRNA + 90 EF-Tu.GTP.asp1-tRNA + 12 EF-Tu.GTP.cysT-tRNA + 42 EF-Tu.GTP.gln1-tRNA + 24 EF-Tu.GTP.gln2-tRNA + 60 EF-Tu.GTP.glu1-tRNA + 84 EF-Tu.GTP.gly1-tRNA + 12 EF-Tu.GTP.glyT-tRNA + 12 EF-Tu.GTP.glyU-tRNA + 6 EF-Tu.GTP.hisR-tRNA + 42 EF-Tu.GTP.ile1-tRNA + 6 EF-Tu.GTP.ile2-tRNA + 36 EF-Tu.GTP.leu1-tRNA + 36 EF-Tu.GTP.leuU-tRNA + 12 EF-Tu.GTP.leuW-tRNA + 18 EF-Tu.GTP.leuZ-tRNA + 96 EF-Tu.GTP.lys1-tRNA + 48 EF-Tu.GTP.met1-tRNA + 54 EF-Tu.GTP.phe1-tRNA + 24 EF-Tu.GTP.pro1-tRNA + 12 EF-Tu.GTP.pro2-tRNA + 12 EF-Tu.GTP.proL-tRNA + 12 EF-Tu.GTP.proM-tRNA + 24 EF-Tu.GTP.ser1-tRNA + 18 EF-Tu.GTP.ser2-tRNA + 6 EF-Tu.GTP.ser3-tRNA + 6 EF-Tu.GTP.serT-tRNA + 42 EF-Tu.GTP.serV-tRNA + 12 EF-Tu.GTP.thr1-tRNA + 12 EF-Tu.GTP.thr3-tRNA + 12 EF-Tu.GTP.thrU-tRNA + 18 EF-Tu.GTP.trpT-tRNA + 30 EF-Tu.GTP.tyr1-tRNA + 66 EF-Tu.GTP.val1-tRNA + 30 EF-Tu.GTP.val2-tRNA + 36 EF-Tu.GTP.val3-tRNA + 6240 mg2 + rib_ini_b3179_6 → rib_70_elo1_b3179_6_cplx | several | - | - | -
tl_elo_b3179_6_rib2 | 1242 H2O + rib_70_elo1_b3179_6_cplx → 1242 EF-G.GDP + 1242 EF-Tu.GDP + 66 ala1_tRNA + 18 ala2_tRNA + 84 arg1_tRNA + 6 argW_tRNA + 6 argX_tRNA + 6 asn1_tRNA + 90 asp1_tRNA + 12 cysT_tRNA + 6 fmet_tRNA + 42 gln1_tRNA + 24 gln2_tRNA + 60 glu1_tRNA + 84 gly1_tRNA + 12 glyT_tRNA + 12 glyU_tRNA + 2484 H+ + 6 hisR_tRNA + 42 ile1_tRNA + 6 ile2_tRNA + 36 leu1_tRNA + 36 leuU_tRNA + 12 leuW_tRNA + 18 leuZ_tRNA + 96 lys1_tRNA + 48 met1_tRNA + 6240 mg2 + 54 phe1_tRNA + 2484 Phosphate + 24 pro1_tRNA + 12 pro2_tRNA + 6 proL_tRNA + 12 proM_tRNA + rib_70_elo2_b3179_6_cplx + 24 ser1_tRNA + 18 ser2_tRNA + 6 ser3_tRNA + 6 serT_tRNA + 42 serV_tRNA + 12 thr1_tRNA + 12 thr3_tRNA + 12 thrU_tRNA + 18 trpT_tRNA + 30 tyr1_tRNA + 66 val1_tRNA + 30 val2_tRNA + 36 val3_tRNA | several | - | - | -
tl_elo_b3181_1_rib1 | 157 EF-G.GTP + 12 EF-Tu.GTP.ala1-tRNA + 2 EF-Tu.GTP.ala2-tRNA + 10 EF-Tu.GTP.arg1-tRNA + 7 EF-Tu.GTP.asn1-tRNA + 11 EF-Tu.GTP.asp1-tRNA + EF-Tu.GTP.cysT-tRNA + 4 EF-Tu.GTP.gln1-tRNA + 2 EF-Tu.GTP.gln2-tRNA + 20 EF-Tu.GTP.glu1-tRNA + 10 EF-Tu.GTP.gly1-tRNA + EF-Tu.GTP.glyU-tRNA + 2 EF-Tu.GTP.hisR-tRNA + 14 EF-Tu.GTP.ile1-tRNA + 9 EF-Tu.GTP.leu1-tRNA + 2 EF-Tu.GTP.leuZ-tRNA + 10 EF-Tu.GTP.lys1-tRNA + 2 EF-Tu.GTP.met1-tRNA + 5 EF-Tu.GTP.phe1-tRNA + 2 EF-Tu.GTP.pro1-tRNA + 2 EF-Tu.GTP.pro2-tRNA + EF-Tu.GTP.proL-tRNA + 3 EF-Tu.GTP.ser2-tRNA + 2 EF-Tu.GTP.ser3-tRNA + 3 EF-Tu.GTP.thr1-tRNA + EF-Tu.GTP.thr2-tRNA + 2 EF-Tu.GTP.thr3-tRNA + 3 EF-Tu.GTP.tyr1-tRNA + 9 EF-Tu.GTP.val1-tRNA + 2 EF-Tu.GTP.val2-tRNA + 3 EF-Tu.GTP.val3-tRNA + 785 mg2 + rib_ini_b3181_1 → rib_70_elo1_b3181_1_cplx | several | - | - | -
tl_elo_b3181_1_rib2 | 156 H2O + rib_70_elo1_b3181_1_cplx → 156 EF-G.GDP + 156 EF-Tu.GDP + 12 ala1_tRNA + 2 ala2_tRNA + 10 arg1_tRNA + 7 asn1_tRNA + 11 asp1_tRNA + cysT_tRNA + fmet_tRNA + 4 gln1_tRNA + 2 gln2_tRNA + 20 glu1_tRNA + 10 gly1_tRNA + glyU_tRNA + 312 H+ + 2 hisR_tRNA + 14 ile1_tRNA + 8 leu1_tRNA + 2 leuZ_tRNA + 10 lys1_tRNA + 2 met1_tRNA + 785 mg2 + 5 phe1_tRNA + 312 Phosphate + 2 pro1_tRNA + 2 pro2_tRNA + proL_tRNA + rib_70_elo2_b3181_1_cplx + 3 ser2_tRNA + 2 ser3_tRNA + 3 thr1_tRNA + thr2_tRNA + 2 thr3_tRNA + 3 tyr1_tRNA + 9 val1_tRNA + 2 val2_tRNA + 3 val3_tRNA | several | - | - | -
tl_elo_b3181_4_rib1 | 628 EF-G.GTP + 48 EF-Tu.GTP.ala1-tRNA + 8 EF-Tu.GTP.ala2-tRNA + 40 EF-Tu.GTP.arg1-tRNA + 28 EF-Tu.GTP.asn1-tRNA + 44 EF-Tu.GTP.asp1-tRNA + 4 EF-Tu.GTP.cysT-tRNA + 16 EF-Tu.GTP.gln1-tRNA + 8 EF-Tu.GTP.gln2-tRNA + 80 EF-Tu.GTP.glu1-tRNA + 40 EF-Tu.GTP.gly1-tRNA + 4 EF-Tu.GTP.glyU-tRNA + 8 EF-Tu.GTP.hisR-tRNA + 56 EF-Tu.GTP.ile1-tRNA + 36 EF-Tu.GTP.leu1-tRNA + 8 EF-Tu.GTP.leuZ-tRNA + 40 EF-Tu.GTP.lys1-tRNA + 8 EF-Tu.GTP.met1-tRNA + 20 EF-Tu.GTP.phe1-tRNA + 8 EF-Tu.GTP.pro1-tRNA + 8 EF-Tu.GTP.pro2-tRNA + 4 EF-Tu.GTP.proL-tRNA + 12 EF-Tu.GTP.ser2-tRNA + 8 EF-Tu.GTP.ser3-tRNA + 12 EF-Tu.GTP.thr1-tRNA + 4 EF-Tu.GTP.thr2-tRNA + 8 EF-Tu.GTP.thr3-tRNA + 12 EF-Tu.GTP.tyr1-tRNA + 36 EF-Tu.GTP.val1-tRNA + 8 EF-Tu.GTP.val2-tRNA + 12 EF-Tu.GTP.val3-tRNA + 3140 mg2 + rib_ini_b3181_4 → rib_70_elo1_b3181_4_cplx | several | - | - | -
tl_elo_b3181_4_rib2 | 624 H2O + rib_70_elo1_b3181_4_cplx → 624 EF-G.GDP + 624 EF-Tu.GDP + 48 ala1_tRNA + 8 ala2_tRNA + 40 arg1_tRNA + 28 asn1_tRNA + 44 asp1_tRNA + 4 cysT_tRNA + 4 fmet_tRNA + 16 gln1_tRNA + 8 gln2_tRNA + 80 glu1_tRNA + 40 gly1_tRNA + 4 glyU_tRNA + 1248 H+ + 8 hisR_tRNA + 56 ile1_tRNA + 32 leu1_tRNA + 8 leuZ_tRNA + 40 lys1_tRNA + 8 met1_tRNA + 3140 mg2 + 20 phe1_tRNA + 1248 Phosphate + 8 pro1_tRNA + 8 pro2_tRNA + 4 proL_tRNA + rib_70_elo2_b3181_4_cplx + 12 ser2_tRNA + 8 ser3_tRNA + 12 thr1_tRNA + 4 thr2_tRNA + 8 thr3_tRNA + 12 tyr1_tRNA + 36 val1_tRNA + 8 val2_tRNA + 12 val3_tRNA | several | - | - | -
tl_elo_b3181_9_rib1 | 1413 EF-G.GTP + 108 EF-Tu.GTP.ala1-tRNA + 18 EF-Tu.GTP.ala2-tRNA + 90 EF-Tu.GTP.arg1-tRNA + 63 EF-Tu.GTP.asn1-tRNA + 99 EF-Tu.GTP.asp1-tRNA + 9 EF-Tu.GTP.cysT-tRNA + 36 EF-Tu.GTP.gln1-tRNA + 18 EF-Tu.GTP.gln2-tRNA + 180 EF-Tu.GTP.glu1-tRNA + 90 EF-Tu.GTP.gly1-tRNA + 9 EF-Tu.GTP.glyU-tRNA + 18 EF-Tu.GTP.hisR-tRNA + 126 EF-Tu.GTP.ile1-tRNA + 81 EF-Tu.GTP.leu1-tRNA + 18 EF-Tu.GTP.leuZ-tRNA + 90 EF-Tu.GTP.lys1-tRNA + 18 EF-Tu.GTP.met1-tRNA + 45 EF-Tu.GTP.phe1-tRNA + 18 EF-Tu.GTP.pro1-tRNA + 18 EF-Tu.GTP.pro2-tRNA + 9 EF-Tu.GTP.proL-tRNA + 27 EF-Tu.GTP.ser2-tRNA + 18 EF-Tu.GTP.ser3-tRNA + 27 EF-Tu.GTP.thr1-tRNA + 9 EF-Tu.GTP.thr2-tRNA + 18 EF-Tu.GTP.thr3-tRNA + 27 EF-Tu.GTP.tyr1-tRNA + 81 EF-Tu.GTP.val1-tRNA + 18 EF-Tu.GTP.val2-tRNA + 27 EF-Tu.GTP.val3-tRNA + 7065 mg2 + rib_ini_b3181_9 → rib_70_elo1_b3181_9_cplx | several | - | - | -
tl_elo_b3181_9_rib2 | 1404 H2O + rib_70_elo1_b3181_9_cplx → 1404 EF-G.GDP + 1404 EF-Tu.GDP + 108 ala1_tRNA + 18 ala2_tRNA + 90 arg1_tRNA + 63 asn1_tRNA + 99 asp1_tRNA + 9 cysT_tRNA + 9 fmet_tRNA + 36 gln1_tRNA + 18 gln2_tRNA + 180 glu1_tRNA + 90 gly1_tRNA + 9 glyU_tRNA + 2808 H+ + 18 hisR_tRNA + 126 ile1_tRNA + 72 leu1_tRNA + 18 leuZ_tRNA + 90 lys1_tRNA + 18 met1_tRNA + 7065 mg2 + 45 phe1_tRNA + 2808 Phosphate + 18 pro1_tRNA + 18 pro2_tRNA + 9 proL_tRNA + rib_70_elo2_b3181_9_cplx + 27 ser2_tRNA + 18 ser3_tRNA + 27 thr1_tRNA + 9 thr2_tRNA + 18 thr3_tRNA + 27 tyr1_tRNA + 81 val1_tRNA + 18 val2_tRNA + 27 val3_tRNA | several | - | - | -
tl_elo_b3185_1_rib1 | 84 EF-G.GTP + 9 EF-Tu.GTP.ala1-tRNA + 8 EF-Tu.GTP.arg1-tRNA + 3 EF-Tu.GTP.asn1-tRNA + 3 EF-Tu.GTP.asp1-tRNA + EF-Tu.GTP.cysT-tRNA + EF-Tu.GTP.gln2-tRNA + 5 EF-Tu.GTP.glu1-tRNA + 13 EF-Tu.GTP.gly1-tRNA + 3 EF-Tu.GTP.hisR-tRNA + 4 EF-Tu.GTP.ile1-tRNA + 3 EF-Tu.GTP.leu1-tRNA + 11 EF-Tu.GTP.lys1-tRNA + 5 EF-Tu.GTP.phe1-tRNA + EF-Tu.GTP.pro1-tRNA + 2 EF-Tu.GTP.ser1-tRNA + EF-Tu.GTP.serT-tRNA + 2 EF-Tu.GTP.serV-tRNA + EF-Tu.GTP.thr1-tRNA + EF-Tu.GTP.thr2-tRNA + EF-Tu.GTP.thrU-tRNA + 2 EF-Tu.GTP.val1-tRNA + 4 EF-Tu.GTP.val3-tRNA + 420 mg2 + rib_ini_b3185_1 → rib_70_elo1_b3185_1_cplx | several | - | - | -
tl_elo_b3185_1_rib2 | 83 H2O + rib_70_elo1_b3185_1_cplx → 83 EF-G.GDP + 83 EF-Tu.GDP + 9 ala1_tRNA + 8 arg1_tRNA + 3 asn1_tRNA + 3 asp1_tRNA + cysT_tRNA + fmet_tRNA + gln2_tRNA + 4 glu1_tRNA + 13 gly1_tRNA + 166 H+ + 3 hisR_tRNA + 4 ile1_tRNA + 3 leu1_tRNA + 11 lys1_tRNA + 420 mg2 + 5 phe1_tRNA + 166 Phosphate + pro1_tRNA + rib_70_elo2_b3185_1_cplx + 2 ser1_tRNA + serT_tRNA + 2 serV_tRNA + thr1_tRNA + thr2_tRNA + thrU_tRNA + 2 val1_tRNA + 4 val3_tRNA | several | - | - | -
tl_elo_b3185_2_rib1 | 168 EF-G.GTP + 18 EF-Tu.GTP.ala1-tRNA + 16 EF-Tu.GTP.arg1-tRNA + 6 EF-Tu.GTP.asn1-tRNA + 6 EF-Tu.GTP.asp1-tRNA + 2 EF-Tu.GTP.cysT-tRNA + 2 EF-Tu.GTP.gln2-tRNA + 10 EF-Tu.GTP.glu1-tRNA + 26 EF-Tu.GTP.gly1-tRNA + 6 EF-Tu.GTP.hisR-tRNA + 8 EF-Tu.GTP.ile1-tRNA + 6 EF-Tu.GTP.leu1-tRNA + 22 EF-Tu.GTP.lys1-tRNA + 10 EF-Tu.GTP.phe1-tRNA + 2 EF-Tu.GTP.pro1-tRNA + 4 EF-Tu.GTP.ser1-tRNA + 2 EF-Tu.GTP.serT-tRNA + 4 EF-Tu.GTP.serV-tRNA + 2 EF-Tu.GTP.thr1-tRNA + 2 EF-Tu.GTP.thr2-tRNA + 2 EF-Tu.GTP.thrU-tRNA + 4 EF-Tu.GTP.val1-tRNA + 8 EF-Tu.GTP.val3-tRNA + 840 mg2 + rib_ini_b3185_2 → rib_70_elo1_b3185_2_cplx | several | - | - | -
tl_elo_b3185_2_rib2 | 166 H2O + rib_70_elo1_b3185_2_cplx → 166 EF-G.GDP + 166 EF-Tu.GDP + 18 ala1_tRNA + 16 arg1_tRNA + 6 asn1_tRNA + 6 asp1_tRNA + 2 cysT_tRNA + 2 fmet_tRNA + 2 gln2_tRNA + 8 glu1_tRNA + 26 gly1_tRNA + 332 H+ + 6 hisR_tRNA + 8 ile1_tRNA + 6 leu1_tRNA + 22 lys1_tRNA + 840 mg2 + 10 phe1_tRNA + 332 Phosphate + 2 pro1_tRNA + rib_70_elo2_b3185_2_cplx + 4 ser1_tRNA + 2 serT_tRNA + 4 serV_tRNA + 2 thr1_tRNA + 2 thr2_tRNA + 2 thrU_tRNA + 4 val1_tRNA + 8 val3_tRNA | several | - | - | -
tl_elo_b3185_5_rib1 | 420 EF-G.GTP + 45 EF-Tu.GTP.ala1-tRNA + 40 EF-Tu.GTP.arg1-tRNA + 15 EF-Tu.GTP.asn1-tRNA + 15 EF-Tu.GTP.asp1-tRNA + 5 EF-Tu.GTP.cysT-tRNA + 5 EF-Tu.GTP.gln2-tRNA + 25 EF-Tu.GTP.glu1-tRNA + 65 EF-Tu.GTP.gly1-tRNA + 15 EF-Tu.GTP.hisR-tRNA + 20 EF-Tu.GTP.ile1-tRNA + 15 EF-Tu.GTP.leu1-tRNA + 55 EF-Tu.GTP.lys1-tRNA + 25 EF-Tu.GTP.phe1-tRNA + 5 EF-Tu.GTP.pro1-tRNA + 10 EF-Tu.GTP.ser1-tRNA + 5 EF-Tu.GTP.serT-tRNA + 10 EF-Tu.GTP.serV-tRNA + 5 EF-Tu.GTP.thr1-tRNA + 5 EF-Tu.GTP.thr2-tRNA + 5 EF-Tu.GTP.thrU-tRNA + 10 EF-Tu.GTP.val1-tRNA + 20 EF-Tu.GTP.val3-tRNA + 2100 mg2 + rib_ini_b3185_5 → rib_70_elo1_b3185_5_cplx | several | - | - | -
tl_elo_b3185_5_rib2 | 415 H2O + rib_70_elo1_b3185_5_cplx → 415 EF-G.GDP + 415 EF-Tu.GDP + 45 ala1_tRNA + 40 arg1_tRNA + 15 asn1_tRNA + 15 asp1_tRNA + 5 cysT_tRNA + 5 fmet_tRNA + 5 gln2_tRNA + 20 glu1_tRNA + 65 gly1_tRNA + 830 H+ + 15 hisR_tRNA + 20 ile1_tRNA + 15 leu1_tRNA + 55 lys1_tRNA + 2100 mg2 + 25 phe1_tRNA + 830 Phosphate + 5 pro1_tRNA + rib_70_elo2_b3185_5_cplx + 10 ser1_tRNA + 5 serT_tRNA + 10 serV_tRNA + 5 thr1_tRNA + 5 thr2_tRNA + 5 thrU_tRNA + 10 val1_tRNA + 20 val3_tRNA | several | - | - | -
tl_elo_b3186_1_rib1 | 102 EF-G.GTP + 6 EF-Tu.GTP.ala1-tRNA + EF-Tu.GTP.ala2-tRNA + 8 EF-Tu.GTP.arg1-tRNA + EF-Tu.GTP.asn1-tRNA + 3 EF-Tu.GTP.asp1-tRNA + 4 EF-Tu.GTP.gln1-tRNA + 2 EF-Tu.GTP.gln2-tRNA + 9 EF-Tu.GTP.glu1-tRNA + 12 EF-Tu.GTP.gly1-tRNA + 4 EF-Tu.GTP.hisR-tRNA + 7 EF-Tu.GTP.ile1-tRNA + 3 EF-Tu.GTP.leu1-tRNA + 10 EF-Tu.GTP.lys1-tRNA + EF-Tu.GTP.met1-tRNA + 5 EF-Tu.GTP.phe1-tRNA + EF-Tu.GTP.pro2-tRNA + 3 EF-Tu.GTP.serV-tRNA + EF-Tu.GTP.thr1-tRNA + 4 EF-Tu.GTP.thr2-tRNA + EF-Tu.GTP.trpT-tRNA + 2 EF-Tu.GTP.tyr1-tRNA + 4 EF-Tu.GTP.val1-tRNA + EF-Tu.GTP.val2-tRNA + 9 EF-Tu.GTP.val3-tRNA + 510 mg2 + rib_ini_b3186_1 → rib_70_elo1_b3186_1_cplx | several | - | - | -